GCA_000026225.1 (dienerlab/2026_strain_course): 3-hydroxypropanoate cycle
Organism: an organism or community that the file does not name
8 reactions and 17 genes.

1. carbonate hydro-lyase (carbon-dioxide-forming) (rxn00102_c0), EC 4.2.1.1
   H+ + H2CO3 <=> H2O + CO2  (cytosol)
   Genes: CU928158_2_819 and (CU928158_2_823 or CU928158_2_828) and CU928158_2_829
   KEGG R00132, R10092; MetaNetX MNXR100482

2. 3-oxopropanoate:NADP+ oxidoreductase (CoA-malonylating) (rxn00532_c0), EC 1.2.1.18
   NADP + CoA + 3-Oxopropanoate <=> H+ + NADPH + Malonyl-CoA  (cytosol)
   Genes: CU928158_2_1428 or CU928158_2_1459 or CU928158_2_1518 or CU928158_2_382
   KEGG R00740; MetaNetX MNXR106663

3. 3-Hydroxypropionyl-CoA hydro-lyase (rxn02181_c0), EC 4.2.1.17
   3-Hydroxypropanoyl-CoA <=> H2O + Acrylyl-CoA  (cytosol)
   Genes: CU928158_2_1508 or CU928158_2_1509 or CU928158_2_3448 or CU928158_2_760
   KEGG R03045; MetaNetX MNXR100691

4. propanoyl-CoA:NADP+ 2-oxidoreductase (rxn00668_c0), EC 1.3.1.84
   NADPH + Acrylyl-CoA => NADP + Propionyl-CoA  (cytosol)
   Genes: CU928158_2_3072
   KEGG R00919; MetaNetX MNXR102415

5. Acetyl-CoA carbon-dioxide ligase (rxn05321_c0), EC 2.1.3.15
   Acetyl-CoA + carboxybiotin => Malonyl-CoA + BIOT  (cytosol)
   Genes: CU928158_2_200 and CU928158_2_784

6. 3-hydroxypropionate:NADP+ oxidoreductase (rxn16149_c0), EC 1.1.1.298
   H+ + NADPH + 3-Oxopropanoate => NADP + Hydracrylic acid  (cytosol)
   Genes: CU928158_2_1446

7. biotin-carboxyl-carrier-protein:carbon-dioxide ligase (ADP-forming) (rxn06672_c0), EC 6.3.4.14
   ATP + H2CO3 + Holo-[carboxylase] => Phosphate + H+ + ADP + Carboxybiotin-carboxyl-carrier protein  (cytosol)
   Genes: CU928158_2_3076
   KEGG R04385; MetaNetX MNXR96330

8. Acetyl-CoA:carbon-dioxide ligase (ADP-forming) (rxn06673_c0), EC 2.1.3.15
   Acetyl-CoA + Carboxybiotin-carboxyl-carrier protein => Malonyl-CoA + Holo-[carboxylase]  (cytosol)
   Genes: CU928158_2_200 and CU928158_2_784
   KEGG R04386; MetaNetX MNXR95220